Pathway: Arginine and proline metabolism - Burkholderia mallei SAVP1
KEGG pathway bmv00330
Organism: Burkholderia mallei SAVP1 (Prokaryotes > Bacteria > Betaproteobacteria > Burkholderia)
The steps and any description are KEGG's general ones. This genome's genes are matched to them by orthology.
Class: Metabolism > Amino acid metabolism

Arginine succinyltransferase pathway, arginine => glutamate (module M00879, complete in this genome)
1) L-Arginine => N2-Succinyl-L-arginine. Succinyl-CoA + L-Arginine <=> CoA + N2-Succinyl-L-arginine (R00832, EC 2.3.1.109). Catalysed by arginine N-succinyltransferase: BMASAVP1_A2423, BMASAVP1_A2424.
2) N2-Succinyl-L-arginine => N2-Succinyl-L-ornithine. N2-Succinyl-L-arginine + 2 H2O <=> N2-Succinyl-L-ornithine + CO2 + 2 Ammonia (R04189, EC 3.5.3.23). Catalysed by succinylarginine dihydrolase: astB (BMASAVP1_A2421).
3) N2-Succinyl-L-ornithine => N-Succinyl-L-glutamate 5-semialdehyde. N2-Succinyl-L-ornithine + 2-Oxoglutarate <=> N-Succinyl-L-glutamate 5-semialdehyde + L-Glutamate (R04217, EC 2.6.1.81). Catalysed by succinylornithine aminotransferase: astC (BMASAVP1_A2425).
4) N-Succinyl-L-glutamate 5-semialdehyde => N-Succinyl-L-glutamate. N-Succinyl-L-glutamate 5-semialdehyde + NAD+ + H2O <=> N-Succinyl-L-glutamate + NADH + H+ (R05049, EC 1.2.1.71). Catalysed by succinylglutamic semialdehyde dehydrogenase: astD (BMASAVP1_A2422).
5) N-Succinyl-L-glutamate => L-Glutamate. N-Succinyl-L-glutamate + H2O <=> L-Glutamate + Succinate (R00411, EC 3.5.1.96). Catalysed by succinylglutamate desuccinylase: astE (BMASAVP1_A2420).

Proline biosynthesis, glutamate => proline (module M00015, complete in this genome)
1) L-Glutamate => L-Glutamyl 5-phosphate. ATP + L-Glutamate <=> ADP + L-Glutamyl 5-phosphate (R00239, EC 2.7.2.11). Catalysed by glutamate 5-kinase: proB (BMASAVP1_A0443).
2) L-Glutamyl 5-phosphate => L-Glutamate 5-semialdehyde. L-Glutamate 5-semialdehyde + Orthophosphate + NADP+ <=> L-Glutamyl 5-phosphate + NADPH + H+ (R03313, EC 1.2.1.41). Catalysed by glutamate-5-semialdehyde dehydrogenase: proA (BMASAVP1_A0367).
3) L-Glutamate 5-semialdehyde <=> (S)-1-Pyrroline-5-carboxylate. L-Glutamate 5-semialdehyde <=> (S)-1-Pyrroline-5-carboxylate + H2O (R03314). Non-enzymatic.
4) (S)-1-Pyrroline-5-carboxylate <=> L-Proline. L-Proline + NADP+ <=> (S)-1-Pyrroline-5-carboxylate + NADPH + H+ (R01251, EC 1.5.1.2). Catalysed by pyrroline-5-carboxylate reductase: proC (BMASAVP1_A0327).

Proline degradation, proline => glutamate (module M00970, complete in this genome)
1) L-Proline => (S)-1-Pyrroline-5-carboxylate. L-Proline + Quinone <=> (S)-1-Pyrroline-5-carboxylate + Hydroquinone (R01253, EC 1.5.5.2). Catalysed by RHH-type transcriptional regulator, proline utilization regulon repressor / proline dehydrogenase / delta 1-pyrroline-5-carboxylate dehydrogenase: putA (BMASAVP1_A3345).
2) (S)-1-Pyrroline-5-carboxylate <=> L-Glutamate 5-semialdehyde. L-Glutamate 5-semialdehyde <=> (S)-1-Pyrroline-5-carboxylate + H2O (R03314). Non-enzymatic.
3) L-Glutamate 5-semialdehyde => L-Glutamate. L-Glutamate 5-semialdehyde + NADP+ + H2O <=> L-Glutamate + NADPH + H+ (R13148, EC 1.2.1.88). Catalysed by RHH-type transcriptional regulator, proline utilization regulon repressor / proline dehydrogenase / delta 1-pyrroline-5-carboxylate dehydrogenase: putA.

Polyamine biosynthesis, arginine => agmatine => putrescine => spermidine (module M00133, partly present)
1) L-Arginine => Agmatine. L-Arginine <=> Agmatine + CO2 (R00566, EC 4.1.1.19). Catalysed by arginine decarboxylase: BMASAVP1_A2298.
2) Agmatine => Putrescine. Reaction R01157. No gene is listed for this step.
3) New starting compound: S-Adenosyl-L-methionine => S-Adenosylmethioninamine. Reaction R00178. No gene is listed for this step.
4) S-Adenosylmethioninamine + Putrescine => Spermidine. S-Adenosylmethioninamine + Putrescine <=> 5'-Methylthioadenosine + Spermidine (R01920, EC 2.5.1.16). Catalysed by spermidine synthase: BMASAVP1_A0390.

Further reactions
  N4-Acetylaminobutanal => 4-Acetamidobutanoate. N4-Acetylaminobutanal + NAD+ + H2O <=> 4-Acetamidobutanoate + NADH + H+ (R05050, EC 1.2.1.3). Catalysed by aldehyde dehydrogenase (NAD+): BMASAVP1_A2278, aldA (BMASAVP1_A1793).
  gamma-L-Glutamylputrescine => gamma-Glutamyl-gamma-aminobutyraldehyde. gamma-L-Glutamylputrescine + H2O + Oxygen <=> gamma-Glutamyl-gamma-aminobutyraldehyde + Ammonia + Hydrogen peroxide (R07415, EC 1.4.3.-). Catalysed by gamma-glutamylputrescine oxidase: BMASAVP1_0572.
  (S)-1-Pyrroline-5-carboxylate <=> L-Proline. L-Proline + NAD+ <=> (S)-1-Pyrroline-5-carboxylate + NADH + H+ (R01248, EC 1.5.1.2). Catalysed by pyrroline-5-carboxylate reductase: proC.
  4-Guanidinobutanamide => 4-Guanidinobutanoate. 4-Guanidinobutanamide + H2O <=> 4-Guanidinobutanoate + Ammonia (R03180, EC 3.5.1.4). Catalysed by amidase: BMASAVP1_0302, BMASAVP1_1087, BMASAVP1_A1098, nylA (BMASAVP1_A3414).
  N-Carbamoylputrescine => Putrescine. N-Carbamoylputrescine + H2O <=> Putrescine + CO2 + Ammonia (R01152, EC 3.5.1.53). Catalysed by N-carbamoylputrescine amidase: BMASAVP1_A2826.
  4-Aminobutyraldehyde => 4-Aminobutanoate. 4-Aminobutyraldehyde + NADP+ + H2O <=> 4-Aminobutanoate + NADPH + H+ (R01986, EC 1.2.1.3). Catalysed by aldehyde dehydrogenase (NAD+): BMASAVP1_A2278, aldA.
  4-Aminobutyraldehyde => 4-Aminobutanoate. 4-Aminobutyraldehyde + NAD+ + H2O <=> 4-Aminobutanoate + NADH + H+ (R02549, EC 1.2.1.3). Catalysed by aldehyde dehydrogenase (NAD+): BMASAVP1_A2278, aldA.
  Carboxyspermidine => Spermidine. Carboxyspermidine <=> Spermidine + CO2 (R09081, EC 4.1.1.96). Catalysed by carboxynorspermidine decarboxylase: BMASAVP1_0550.
  L-Glutamate 5-semialdehyde => L-Glutamate. L-Glutamate 5-semialdehyde + NAD+ + H2O <=> L-Glutamate + NADH + H+ (R00245, EC 1.2.1.88). Catalysed by RHH-type transcriptional regulator, proline utilization regulon repressor / proline dehydrogenase / delta 1-pyrroline-5-carboxylate dehydrogenase: putA.
  (S)-1-Pyrroline-5-carboxylate => L-Glutamate. (S)-1-Pyrroline-5-carboxylate + NAD+ + 2 H2O <=> L-Glutamate + NADH + H+ (R00707, EC 1.2.1.88). Catalysed by RHH-type transcriptional regulator, proline utilization regulon repressor / proline dehydrogenase / delta 1-pyrroline-5-carboxylate dehydrogenase: putA.
  L-1-Pyrroline-3-hydroxy-5-carboxylate => Hydroxyproline. Hydroxyproline + NAD+ <=> L-1-Pyrroline-3-hydroxy-5-carboxylate + NADH + H+ (R03291, EC 1.5.1.2). Catalysed by pyrroline-5-carboxylate reductase: proC.
  L-1-Pyrroline-3-hydroxy-5-carboxylate => Hydroxyproline. Hydroxyproline + NADP+ <=> L-1-Pyrroline-3-hydroxy-5-carboxylate + NADPH + H+ (R03293, EC 1.5.1.2). Catalysed by pyrroline-5-carboxylate reductase: proC.
  L-4-Hydroxyglutamate semialdehyde => L-erythro-4-Hydroxyglutamate. L-erythro-4-Hydroxyglutamate + NADH + H+ <=> L-4-Hydroxyglutamate semialdehyde + NAD+ + H2O (R05051, EC 1.2.1.88). Catalysed by RHH-type transcriptional regulator, proline utilization regulon repressor / proline dehydrogenase / delta 1-pyrroline-5-carboxylate dehydrogenase: putA.
  L-erythro-4-Hydroxyglutamate => (4R)-4-Hydroxy-2-oxoglutarate. D-Aspartate + (4R)-4-Hydroxy-2-oxoglutarate <=> Oxaloacetate + L-erythro-4-Hydroxyglutamate (R05053, EC 2.6.1.21). Catalysed by D-alanine transaminase: BMASAVP1_A0223.
  L-1-Pyrroline-3-hydroxy-5-carboxylate => L-erythro-4-Hydroxyglutamate. L-1-Pyrroline-3-hydroxy-5-carboxylate + NAD+ + 2 H2O <=> L-erythro-4-Hydroxyglutamate + NADH + H+ (R04444, EC 1.2.1.88). Catalysed by RHH-type transcriptional regulator, proline utilization regulon repressor / proline dehydrogenase / delta 1-pyrroline-5-carboxylate dehydrogenase: putA.
  L-1-Pyrroline-3-hydroxy-5-carboxylate => L-erythro-4-Hydroxyglutamate. L-1-Pyrroline-3-hydroxy-5-carboxylate + NADP+ + 2 H2O <=> L-erythro-4-Hydroxyglutamate + NADPH + H+ (R04445, EC 1.2.1.88). Catalysed by RHH-type transcriptional regulator, proline utilization regulon repressor / proline dehydrogenase / delta 1-pyrroline-5-carboxylate dehydrogenase: putA.
  1-Pyrroline-2-carboxylate => L-Proline. L-Proline + NAD+ <=> 1-Pyrroline-2-carboxylate + NADH + H+ (R01246, EC 1.5.1.1). Catalysed by 1-piperideine-2-carboxylate/1-pyrroline-2-carboxylate reductase [NAD(P)H]: BMASAVP1_0266.
  1-Pyrroline-2-carboxylate => L-Proline. L-Proline + NADP+ <=> 1-Pyrroline-2-carboxylate + NADPH + H+ (R01249, EC 1.5.1.1). Catalysed by 1-piperideine-2-carboxylate/1-pyrroline-2-carboxylate reductase [NAD(P)H]: BMASAVP1_0266.
  Peptide => L-Proline. Peptide + H2O <=> L-Proline + Peptide (R00135, EC 3.4.11.5). Catalysed by proline iminopeptidase: pip (BMASAVP1_0886).
  Carboxynorspermidine => Norspermidine. Carboxynorspermidine <=> Norspermidine + CO2 (R09082, EC 4.1.1.96). Catalysed by carboxynorspermidine decarboxylase: BMASAVP1_0550.

Modules complete in this genome
  Proline biosynthesis, glutamate => proline (M00015)
  Arginine succinyltransferase pathway, arginine => glutamate (M00879)
  Proline degradation, proline => glutamate (M00970)
